Central Metabolism in Pseudomonas aeruginosa PAO1
Subsystem of EMBL GEMs Pseudomonas aeruginosa PAO1, a genome-scale metabolic model of Pseudomonas aeruginosa PAO1. It holds 3 reactions and 6 genes.
The model file names no subsystems; reactions are grouped by the subsystem or pathway that their identifiers have in BiGG, VMH, KEGG or MetaCyc, so a group may be only a fragment of its pathway.

reaction | equation | compartment | EC | gene rule | PMID
Glycerol-3-phosphate dehydrogenase (FAD) | FAD + Glycerol 3-phosphate -> Dihydroxyacetone phosphate + FADH2 | cytosol | 1.1.99.5 | glpD [NP_252274_1] or PA4991 [NP_253678_1] | -
Inositol 2-dehydrogenase | Myo-Inositol + NAD+ -> H+ + NADH + 2-Inosose | cytosol | 1.1.1.18 | PA0237 [NP_248928_1] | -
3-oxoacid CoA-transferase (Succinyl-CoA: acetoacetate) | Acetoacetate + Succinyl-CoA -> Acetoacetyl-CoA + Succinate | cytosol | 2.8.3.5 | dhcA [NP_250689_1] or dhcB [NP_250690_1] or PA5299 [NP_253986_1] or (dhcA [NP_250689_1] and dhcB [NP_250690_1]) | -